One subsystem of blankName (saracardoso/Metabolic_Models), a genome-scale metabolic model of Homo sapiens: 33 reactions and 47 genes.

- acetaldehyde + H2O + NAD+ => acetate + 2 H+ + NADH in the cytosol. MAR01568 (EC 1.2.1.4, 1.2.1.5), encoded by ALDH3B1 or ALDH3A1 or ALDH3B2 or ALDH1A3. PMID 11790142, 2060039, 2549038, 4387261, 8155713, 8328987. Rhea 25295, 25294; KEGG R00710; MetaNetX MNXR95749. Closed in the default model.
- malate + NAD+ => CO2 + NADH + pyruvate in the mitochondria. MAR04087 (EC 1.1.1.38, 1.1.1.39), encoded by ME2 or ME3. PMID 15989682, 16171388, 4407365, 4778267, 7757881, 8106447. KEGG R00214; MetaNetX MNXR101446. Closed in the default model.
- ATP + HCO3- + pyruvate => ADP + H+ + OAA + Pi in the mitochondria. MAR04143 (EC 6.4.1.1), encoded by PC. PMID 12437512, 7918683. Rhea 20845, 20844; KEGG R00344; MetaNetX MNXR102391. Closed in the default model.
- GTP + OAA => CO2 + GDP + PEP in the mitochondria. MAR04103 (EC 4.1.1.32), encoded by PCK2. PMID 11851336, 14505680, 728402, 8325643, 8645161. Rhea 10389, 10388; KEGG R00431; MetaNetX MNXR102487.
- H+ + NADH + pyruvate <=> L-lactate + NAD+ in the mitochondria. MAR04280 (EC 1.1.1.27), encoded by LDHB or LDHA or UEVLD or LDHC or LDHAL6A or LDHAL6B. PMID 12042361, 17045662, 7449128, 9927705, 18253497. KEGG R00703; MetaNetX MNXR101040.
- malate + NADP+ => CO2 + NADPH + pyruvate in the cytosol. MAR04089 (EC 1.1.1.38, 1.1.1.40), encoded by RWDD2A or ME1. PMID 15989682, 16171388, 1935931, 4407365, 4778267, 7757881, 8106447. KEGG R00216; MetaNetX MNXR101443. Closed in the default model.
- D-lactate + NAD+ <=> H+ + NADH + pyruvate in the cytosol. MAR08512 (EC 1.1.2.4), encoded by LDHD. KEGG R00704; MetaNetX MNXR101037.
- malate + NADP+ => CO2 + NADPH + pyruvate in the mitochondria. MAR04091 (EC 1.1.1.38, 1.1.1.40), encoded by ME2 or ME3. PMID 15989682, 16171388, 1935931, 4407365, 4778267, 7757881, 8106447. KEGG R00216; MetaNetX MNXR101443. Closed in the default model.
- acetyl-CoA + H2O => acetate + CoA + H+ in the cytosol. MAR04093 (EC 3.1.2.1), encoded by ACOT12. PMID 11322891, 12545200, 16951743, 34392, 6151837, 7696329. Rhea 20290, 20289; KEGG R00227; MetaNetX MNXR95363. Closed in the default model.
- acetyl-CoA + H2O => acetate + CoA + H+ in the mitochondria. MAR04095 (EC 3.1.2.1), encoded by ACOT12. PMID 11322891, 12545200, 16951743, 34392, 6151837, 7696329. Rhea 20290, 20289; KEGG R00227; MetaNetX MNXR95363. Closed in the default model.
- GTP + OAA => CO2 + GDP + PEP in the cytosol. MAR04101 (EC 4.1.1.32), encoded by PCK1. PMID 11851336, 14505680, 728402, 8325643, 8645161. Rhea 10389, 10388; KEGG R00431; MetaNetX MNXR102487. Closed in the default model.
- CDP + H+ + PEP => CTP + pyruvate in the cytosol. MAR04193 (EC 2.7.1.40), encoded by PKM or PKLR. PMID 1009117, 7154942. Rhea 56954, 56952; KEGG R00572; MetaNetX MNXR103373.
- acetone + H+ + NADPH + O2 => H2O + hydroxyacetone + NADP+ in the cytosol. MAR08498, encoded by CYP2E1. MetaNetX MNXR95423. Closed in the default model.
- H+ + hydroxyacetone + NADPH + O2 => 2 H2O + methylglyoxal + NADP+ in the cytosol. MAR08499, encoded by CYP2E1. MetaNetX MNXR95422. Closed in the default model.
- GSH + methylglyoxal => (R)-S-lactoylglutathione in the cytosol. MAR03853 (EC 4.4.1.5), encoded by GLO1 or GLOD4. Rhea 19071, 19069; KEGG R02530; MetaNetX MNXR100355.
- (R)-S-lactoylglutathione + H2O => D-lactate + GSH + H+ in the cytosol. MAR03857 (EC 3.1.2.6), encoded by HAGH or HAGHL. KEGG R01736; MetaNetX MNXR100353. Closed in the default model.
- D-lactate [cytosol] + 2 ferricytochrome C [mitochondria] => 2 ferrocytochrome C [mitochondria] + 2 H+ [cytosol] + pyruvate [cytosol]. MAR03859 (EC 1.1.2.4), encoded by LDHD or CYB5D1. KEGG R00197; MetaNetX MNXR106428. Closed in the default model.
- (R)-S-lactoylglutathione + H+ + NADH <=> D-lactaldehyde + GSH + NAD+ in the cytosol. MAR08502 (EC 1.1.1.1), encoded by ADHFE1 or ADH6 or ADH1A or ADH7 or ADH1B or ADH5 or ADH4 or ADH1C. KEGG R03082; MetaNetX MNXR101009.
- D-lactaldehyde + H2O + NAD+ => D-lactate + 2 H+ + NADH in the cytosol. MAR08504 (EC 1.2.1.3), encoded by ALDH3A2 or ALDH2 or ALDH1B1 or ALDH9A1 or ALDH7A1. KEGG R01735; MetaNetX MNXR101019. Closed in the default model.
- D-lactaldehyde + H+ + NADPH => NADP+ + propane-1,2-diol in the cytosol. MAR08509 (EC 1.1.1.21, 1.1.1.2), encoded by AKR7A2 or AKR1B1 or AKR1A1. MetaNetX MNXR103108.
- NAD+ + propane-1,2-diol => D-lactaldehyde + H+ + NADH in the cytosol. MAR08507, encoded by ADHFE1 or ADH6 or PTGR3 or ADH1A or ADH7 or ADH1B or ADH5 or ADH4 or ADH1C. MetaNetX MNXR95713. Closed in the default model.
- NAD+ + propane-1,2-diol => H+ + lactaldehyde + NADH in the cytosol. MAR08508, encoded by ADHFE1 or ADH6 or PTGR3 or ADH1A or ADH7 or ADH1B or ADH5 or ADH4 or ADH1C. MetaNetX MNXR95714. Closed in the default model.
- H+ + lactaldehyde + NADPH => NADP+ + propane-1,2-diol in the cytosol. MAR03855 (EC 1.1.1.21), encoded by AKR1B1 or AKR1B10. KEGG R02577; MetaNetX MNXR107414. Closed in the default model.
- H2O + lactaldehyde + NAD+ => 2 H+ + L-lactate + NADH in the cytosol. MAR08503 (EC 1.2.1.4, 1.2.1.5), encoded by ALDH3B1 or ALDH3A2 or ALDH3A1 or ALDH3B2 or ALDH9A1 or ALDH7A1 or ALDH1A3. MetaNetX MNXR101018. Closed in the default model.
- 2 ferricytochrome C [mitochondria] + L-lactate [cytosol] => 2 ferrocytochrome C [mitochondria] + 2 H+ [cytosol] + pyruvate [cytosol]. MAR08514 (EC 1.1.2.4), encoded by LDHD or CYB5D1. KEGG R00196. Closed in the default model.
- H+ + methylglyoxal + NADH => lactaldehyde + NAD+ in the cytosol. MAR03854 (EC 1.1.1.21), encoded by AKR1B1 or AKR1B10. KEGG R02531; MetaNetX MNXR95715. Closed in the default model.
- H+ + methylglyoxal + NADPH => hydroxyacetone + NADP+ in the cytosol. MAR08497 (EC 1.1.1.21, 1.1.1.2), encoded by AKR7A2 or AKR1B1 or AKR1A1. Rhea 27988, 27986; KEGG R02528; MetaNetX MNXR95788.
- H+ + hydroxyacetone + NADPH => NADP+ + propane-1,2-diol in the cytosol. MAR08500 (EC 1.1.1.21, 1.1.1.2), encoded by AKR7A2 or AKR1B1 or AKR1A1. MetaNetX MNXR95789.
- H+ + methylglyoxal + NADPH => D-lactaldehyde + NADP+ in the cytosol. MAR08501 (EC 1.1.1.79, 1.1.1.81), encoded by GRHPR. MetaNetX MNXR101007. Closed in the default model.
- H2O + lactaldehyde + NAD+ => 2 H+ + L-lactate + NADH in the mitochondria. MAR08506 (EC 1.2.1.3), encoded by ALDH3A2 or ALDH2 or ALDH1B1 or ALDH9A1 or ALDH7A1. MetaNetX MNXR101018. Closed in the default model.
- (R)-S-lactoylglutathione + H2O => D-lactate + GSH + H+ in the mitochondria. MAR08511 (EC 3.1.2.6), encoded by HAGH or HAGHL. KEGG R01736; MetaNetX MNXR100353.
- DHAP => methylglyoxal + Pi in the cytosol. MAR08516, encoded by AUH. Rhea 17938, 17937; KEGG R01016; MetaNetX MNXR101551.
- GAP => methylglyoxal + Pi in the cytosol. MAR08517 (EC 4.2.3.3), no gene assigned. KEGG R01016; MetaNetX MNXR101551, MNXR101552. Closed in the default model.

Subsystem: Pyruvate metabolism